A KEGG organism pathway
Organism: Hymenobacter sp. BT18 (Prokaryotes > Bacteria > Bacteroidota > Hymenobacter)
Genes are placed on KEGG's reference pathway by orthology. The organism may not use every step.

## Interactions and regulation (reference wiring, genes placed by orthology)
HER32_15695 [nagZ]/HER32_03285 [nagZ] indirectly inhibits HER32_11065 [blaI]/HER32_06090 [blaI].
bla inhibits beta-Lactam antibiotics.
beta-Lactam antibiotics inhibits HER32_12475 [mrcA]/HER32_06245 [mrcA], mrdA/HER32_20005 [mrdA], HER32_17015 [ftsI] and the complex of HER32_15920 [acrB] + HER32_15930 [acrA]/HER32_03515 [acrA] + HER32_11265 [tolC] group (HER32_11265 [tolC], HER32_12620 [tolC], HER32_18630 [tolC], HER32_00825 [tolC], HER32_03505 [oprM]).
beta-Lactam antibiotics activates HER32_06085 [blaR1]/HER32_11070 [blaR1].
HER32_06085 [blaR1]/HER32_11070 [blaR1] inhibits HER32_11065 [blaI]/HER32_06090 [blaI].

## Genes
HER32_15695: serine hydrolase [K01207; EC 3.2.1.52]
HER32_03285: serine hydrolase [K01207; EC 3.2.1.52]
HER32_06085: M48 family metalloprotease [K02172]
HER32_11070: hypothetical protein [K02172]
HER32_11065: BlaI/MecI/CopY family transcriptional regulator [K02171]
HER32_06090: BlaI/MecI/CopY family transcriptional regulator [K02171]
HER32_15930: efflux RND transporter periplasmic adaptor subunit [K03585]
HER32_03515: efflux RND transporter periplasmic adaptor subunit [K03585]
HER32_15920: efflux RND transporter permease subunit [K18138]
HER32_03505: TolC family protein [K18139]
HER32_11265: TolC family protein [K12340]
HER32_12620: TolC family protein [K12340]
HER32_18630: TolC family protein [K12340]
HER32_00825: TolC family protein [K12340]
HER32_12475: penicillin-binding protein [K05366; EC 2.4.99.28, 3.4.16.4]
HER32_06245: penicillin-binding protein [K05366; EC 2.4.99.28, 3.4.16.4]
mrdA (HER32_13555): penicillin-binding protein 2 [K05515; EC 3.4.16.4]
HER32_20005: peptidoglycan glycosyltransferase [K05515; EC 3.4.16.4]
HER32_17015: transpeptidase family protein [K03587; EC 3.4.16.4]
bla (HER32_14010): subclass B1 metallo-beta-lactamase [K17837; EC 3.5.2.6]

This pathway is beta-Lactam resistance - Hymenobacter sp. BT18.
KEGG pathway hrs01501
Class: Human Diseases > Drug resistance: antimicrobial
